De Novo Triacylglycerol Biosynthesis TG(15:0/20:4(5Z,8Z,11Z,14Z)/20:3(5Z,8Z,11Z)) (SMP0017365, PW018240)

Organism: Homo sapiens
Category: Metabolite Pathway / Metabolic

Summary
A triglyceride (TG, triacylglycerol, TAG, or triacylglyceride) is an ester derived from glycerol and three fatty acids. Triglycerides are the main constituents of body fat in humans and other animals, as well as vegetable fat. They are also present in the blood to enable the bidirectional transference of adipose fat and blood glucose from the liver, and are a major component of human skin oils. (Wikipedia) De novo biosynthesis of triglycerides is also known as the phosphatidic acid pathway, and it is mainly associated with the liver and adipose tissue. All membrane-localized enzymes are coloured dark green in the image. First, dihydroxyacetone phosphate (or glycerone phosphate) from glycolysis is used by the cytosolic enzyme glycerol-3-phosphate dehydrogenase [NAD(+)] to synthesize sn-glycerol 3-phosphate. Second, the mitochondrial outer membrane enzyme glycerol-3-phosphate acyltransferase esterifies an acyl-group to the sn-1 position of sn-glycerol 3-phosphate to form 1-acyl-sn-glycerol 3-phosphate (lysophosphatidic acid or LPA). The next three steps are localized to the endoplasmic reticulum membrane. The enzyme 1-acyl-sn-glycerol-3-phosphate acyltransferase converts LPA into phosphatidic acid (1,2-diacyl-sn-glycerol 3-phosphate) by esterifying an acyl-group to the sn-2 position of the glycerol backbone. Next, magnesium-dependent phosphatidate phosphatase catalyzes the conversion of phosphatidic acid into diacylglycerol. Last, the enzyme diacylglycerol O-acyltransferase synthesizes triacylglycerol from diacylglycerol and a fatty acyl-CoA.

Reactions
1. NADH + Dihydroxyacetone phosphate + Hydrogen Ion => NAD + Glycerol 3-phosphate; catalyst: Glycerol-3-phosphate dehydrogenase [NAD(+)], cytoplasmic (GPD1)
2. Pentadecanoyl-CoA + Glycerol 3-phosphate => Coenzyme A + LPA(15:0/0:0); catalyst: Glycerol-3-phosphate acyltransferase 1, mitochondrial (GPAM)
3. Arachidonyl-CoA + LPA(15:0/0:0) => Coenzyme A + PA(15:0/20:4(5Z,8Z,11Z,14Z)); catalyst: 1-acyl-sn-glycerol-3-phosphate acyltransferase alpha (AGPAT1)
4. Water + PA(15:0/20:4(5Z,8Z,11Z,14Z)) => DG(15:0/20:4(5Z,8Z,11Z,14Z)/0:0) + Phosphate; catalyst: Phosphatidate phosphatase LPIN1 (LPIN1)
5. DG(15:0/20:4(5Z,8Z,11Z,14Z)/0:0) + Meadoyl-CoA => Coenzyme A + TG(15:0/20:4(5Z,8Z,11Z,14Z)/20:3(5Z,8Z,11Z)); catalyst: Diacylglycerol O-acyltransferase 1 (DGAT1)

Linked pathways
Glycolysis via Dihydroxyacetone phosphate

Proteins
Glycerol-3-phosphate acyltransferase 1, mitochondrial (GPAM, Q9HCL2); Glycerol-3-phosphate dehydrogenase [NAD(+)], cytoplasmic (GPD1, P21695); 1-acyl-sn-glycerol-3-phosphate acyltransferase alpha (AGPAT1, Q99943); Diacylglycerol O-acyltransferase 1 (DGAT1, O75907); Phosphatidate phosphatase LPIN1 (LPIN1, Q14693)

Metabolites
Arachidonyl-CoA; Coenzyme A; DG(15:0/20:4(5Z,8Z,11Z,14Z)/0:0); Dihydroxyacetone phosphate; Glycerol 3-phosphate; Hydrogen Ion; LPA(15:0/0:0); Meadoyl-CoA; NAD; NADH; PA(15:0/20:4(5Z,8Z,11Z,14Z)); Pentadecanoyl-CoA; Phosphate; TG(15:0/20:4(5Z,8Z,11Z,14Z)/20:3(5Z,8Z,11Z)); Water

References
PMID 18238778, PMID 21873652, PMID 16214399, PMID 8944226, PMID 24549054, PMID 7772607, PMID 14702039, PMID 17974005